SRR9220524.asm1 (Gibbons-Lab/2021_microbiome_course_data): Exchange and demand reactions
Organism: an organism or community that the file does not name
248 reactions.

Boundary reactions, cytosol, leaves the system: 4-Hydroxy-benzyl alcohol; 4-hydroxy-5-methyl-3(2H)-furanone; Lipoate (protein bound); Molybdate.

Boundary reactions, extracellular space, both ways: (S)-Propane-1,2-diol; 1,4-alpha-D-glucan; 2',3'-Cyclic AMP; 2',3'-Cyclic CMP; 2',3'-Cyclic GMP; 2',3'-Cyclic UMP; 2 hydroxy 3 methyl butanoate; 2 hydroxy 3 methyl pentanoate; 2 Hydroxymethyl phenol; 2 methylpropanoic acid; 2-Phosphoglycolate; 3 AMP; 3 CMP; 3 methylbutanoic acid; 3 UMP; 4-Aminobutanoate; Trans 4 Hydroxy L proline; 5-Aminopentanoate; 5-Dehydro-D-gluconate; 5'-deoxyribose; 5-Methylthio-D-ribose; 4-aminobenzoate-glutamate; L Arabinitol; L Arabinitol; Acetate; Acetaldehyde; N-Acetyl-D-glucosamine; N-Acetyl-D-mannosamine; N-Acetylmuramate; N-Acetylneuraminate; R Acetoin; Adenine; Adenosine; Agmatine; Beta-Alanine; Ala L asp L; Ala L glu L; Ala-L-Thr-L; D-Alanine; L-Alanine; Ala-Gln; Ala-His; Ala-Leu; L-alanylglycine; D-Allose; N-Acetyl-D-glucosamine(anhydrous)N-Acetylmuramic acid; L-Arabinose; Arbutin; L-Arginine; L-Ascorbate; L-Asparagine; D-Aspartate; L-Aspartate; Biotin; Calcium; Cellulose (n=4 repeating units); Cellobiose; Cys Gly; Methanethiol; Choline; N,N'-diacetylchitobiose; Citrate; Chloride; Carboxymycobactin T (R=8 carbon, final carbon is carboxyl group); CO2; Co2+; Copper; L-Cysteine; Cytidine; 2,3-dihydroxybenzoate; Diacetylchitobiose; Deoxyadenosine; DAMP; DCMP; Deoxycytidine; Dextrin; Deoxyguanosine; Dihydroxyacetone; Deoxyinosine; Deoxyribose; DTMP; DUMP; Deoxyuridine; Enterochelin; Fe2+; Iron (Fe3+); Fe(III)dicitrate; Ferrypyoverdine P putida KT2440 specific; Fe-enterobactin; Folate; Formate; N-Formimidoyl-L-glutamate; D-Fructose; L-Fucose; Fumarate; Sn-Glycero-3-phosphocholine; Sn-Glycero-3-phosphoethanolamine; Glycerophosphoglycerol; Sn-Glycero-3-phospho-1-inositol; Glycerophosphoserine; Beta D-Galactose; D-Galactose; Galactitol; D-Galacturonate; D-Glucosamine; D-Glucose; Alpha D-glucose; D Gluconate; D-Glucuronate; L-Glutamine; L-Glutamate; Beta-1,3/1,4-glucan (Barley, n=4, Glc beta1->3,4 Glc); Beta-1,3/1,4-glucan (Barley, n=6, Glc beta1->3,4 Glc); Gly asn L; Gly asp L; Gly-Cys; Glycine; Gly-Gln; Gly glu L; Gly-Leu; Gly-Met; Gly-Phe; Gly pro L C7H12N2O3; Gly-Tyr; D-Glyceraldehyde; Glycine betaine; Glycerol 3-phosphate; Glycerol; Glycine-glycine-glutamine tripeptide; Guanosine; Oxidized glutathione; Reduced glutathione; Guanine; Hydrogen peroxide; H2O; Hydrogen sulfide; H+; Hexadecanoate (n-C16:0); L-Histidine; Hydroquinone; Hexanoate (n-C6:0); Hypoxanthine; Isobutanol; L-Isoleucine; IMP; Myo-Inositol; Inosine; Iron bound extracellular staphyloferrin A; Iron bound extracellular staphyloferrin B; Potassium.

Boundary reactions, extracellular space, both ways: L-Lactate; Lactose; L-Leucine; Lipoate; Laminaribiose; L-Lysine; Lysine-glutamine-glycine tripeptide; Alpha Methyl D glucoside; L-Malate; Maltose; Maltoheptaose; Maltohexaose; Maltotriose; D-Mannose; 2(alpha-D-Mannosyl)-D-glycerate; Beta Methylglucoside; Methanol; Met L ala L C8H16N2O3S; D-Methionine; L-Methionine; L methionine R oxide; L Methionine S oxide; L-methionine-R-sulfoxide; L-Methionine Sulfoxide; Magnesium; Manganese; D-Mannitol 1-phosphate; D-Mannitol; Molybdate; Ammonium; NMN; Nitrite; Nitrate; O2; Octadecanoate (n-C18:0); Octadecenoate (n-C18:1); L Ornithine; Ornithine; Oxalate; Phenylacetaldehyde; Phenylethyl alcohol; Phenethylamine; L-Phenylalanine; Phosphate; Propanoyl phosphate; Diphosphate; L-Proline; Proline-histidine-glutamine tripeptide; Putrescine; Pyoverdine P putida specific; Raffinose; D-Ribose; Riboflavin C17H20N4O6; L-Rhamnose; Sulfur; Salicylate; Salmochelin-S4; Salmochelin-S4-Fe-III; Salicin; D-Sorbitol; D-Serine; L-Serine; Serine-glutamine-glycine tripeptide; Sulfate; Spermidine; Staphyloferrin A; Staphyloferrin B; Succinate; Sucrose; Taurine; Tagatose; Thiamin; L-Threonine; Thymidine; Trehalose; L-Tryptophan; Thiosulfate; Tetradecanoate (n-C14:0); Trithionate; L-Tyrosine; UDP-N-acetyl-D-glucosamine; Undecaprenyl diphosphate; Undecaprenyl phosphate; Uracil; Urate; Urea; Uridine; L-Valine; Xanthine; Xylotriose; D-Xylose; Xylan (4 backbone units, 1 glcur side chain); Xylobiose; Zinc.